One subsystem of KBase model GCF_000730245.1, a genome-scale metabolic model of endosymbiont of Acanthamoeba sp. UWC8: 8 reactions and 2 genes.
The model file names no subsystems; reactions are grouped by the subsystem or pathway that their identifiers have in BiGG, VMH, KEGG or MetaCyc, so a group may be only a fragment of its pathway.

reaction | equation | compartment | EC | gene rule | PMID
S-Adenosyl-L-homocysteine hydrolase | H2O + S-Adenosyl-homocysteine ⇌ Homocysteine + Adenosine | cytosol | 3.3.1.1 | I862_RS02160 | -
5-Methyltetrahydrofolate:L-homocysteine S-methyltransferase | Homocysteine + 5-Methyltetrahydrofolate → L-Methionine + Tetrahydrofolate | cytosol | 2.1.1.13 | - | -
ATP:L-methionine S-adenosyltransferase | H2O + ATP + L-Methionine → Phosphate + PPi + S-Adenosyl-L-methionine + H+ | cytosol | 2.5.1.6 | I862_RS03985 | -
L-Cysteine hydrogen-sulfide-lyase (deaminating; pyruvate-forming) | NH3 + Pyruvate + H+ + H2S → H2O + L-Cysteine | cytosol | 4.1.99.1, 4.4.1.1, 4.4.1.28 | - | -
Succinyl-CoA:L-homoserine O-succinyltransferase | Succinyl-CoA + L-Homoserine → CoA + O-Succinyl-L-homoserine | cytosol | 2.3.1.46 | - | -
O-Succinyl-L-homoserine succinate-lyase (deaminating; 2-oxobutanoate-forming) | H2O + O-Succinyl-L-homoserine → NH3 + Succinate + H+ + 2-Oxobutyrate | cytosol | 2.5.1.48, 4.3.1.- | - | -
Acetyl-CoA:L-homoserine O-acetyltransferase | Acetyl-CoA + L-Homoserine → CoA + O-Acetyl-L-homoserine | cytosol | 2.3.1.31 | - | -
O-acetyl-L-homoserine:hydrogen sulfide S-(3-amino-3-carboxypropyl)transferase | H2S + O-Acetyl-L-homoserine → Acetate + Homocysteine | cytosol | 2.5.1.49, 4.2.99.10 | - | -

Genes: I862_RS03985, I862_RS02160

Subsystem: Cysteine and methionine metabolism